Inositol phosphate metabolism in Nocardia donostiensis
Subsystem of 1538463.5 (emmamglass/ProbioticsAndWomensHealth), a genome-scale metabolic model of Nocardia donostiensis. It holds 3 reactions and 4 genes.
The model file names no subsystems; reactions are grouped by the subsystem or pathway that their identifiers have in BiGG, VMH, KEGG or MetaCyc, so a group may be only a fragment of its pathway.
The model names genes by KEGG entries, such as ncy:NOCYR_2009. These are probably homologs, not this organism's own genes.

1. 1D-myo-Inositol 1-phosphate phosphohydrolase (rxn30897_c), EC 3.1.3.25
   Inositol 1-phosphate + H2O => L-Inositol + Phosphate  (cytosol)
   Genes: ncy:NOCYR_2009 or nod:FOH10_29450 or ncy:NOCYR_3653

2. 1D-myo-Inositol 4-phosphate phosphohydrolase (rxn28169_c), EC 3.1.3.25
   Inositol 4-phosphate + H2O => Phosphate + L-Inositol  (cytosol)
   Genes: ncy:NOCYR_2009 or nod:FOH10_29450 or ncy:NOCYR_3653

3. scyllo-inositol:NADP+ oxidoreductase (rxn16801_c), EC 1.1.1.-, 1.1.1.371
   scyllo-Inositol + NADP <=> 2-Inosose + NADPH + H+  (cytosol)
   Genes: fgi:OP10G_4641

Genes: ncy:NOCYR_2009, nod:FOH10_29450, ncy:NOCYR_3653, fgi:OP10G_4641